SRR9220016.asm1 (Gibbons-Lab/2021_microbiome_course_data): Methionine Metabolism
Organism: an organism or community that the file does not name
33 reactions and 26 genes.
The model file names no subsystems; reactions are grouped by the subsystem or pathway that their identifiers have in BiGG, VMH, KEGG or MetaCyc, so a group may be only a fragment of its pathway.

1. Acireductone dioxygenase (ARD_1), EC 1.13.11.54
   1,2-Dihydroxy-5-(methylthio)pent-1-en-3-one + O2 -> 4-Methylthio-2-oxobutanoate + Formate + H+  (cytosol)

2. Methionine transaminase (ARAT), EC 2.6.1.5, 2.6.1.57
   4-Methylthio-2-oxobutanoate + L-Glutamate <-> 2-Oxoglutarate + H+ + L-Methionine  (cytosol)
   Genes: k141_113_152

3. Methionine adenosyltransferase (METAT), EC 2.5.1.6
   ATP + H2O + L-Methionine -> S-Adenosyl-L-methionine + Phosphate + Diphosphate  (cytosol)
   Genes: k141_51_207

4. Cytosine 5 methyltransferase (CYTOM), EC 2.1.1.37
   S-Adenosyl-L-methionine + Cytosine <-> 5-Methylcytosine + S-Adenosyl-L-homocysteine + H+  (cytosol)
   Genes: k141_40_17

5. S-adenosylhomocysteine nucleosidase (AHCYSNS), EC 3.2.2.9
   S-Adenosyl-L-homocysteine + H2O -> Adenine + S-Ribosyl-L-homocysteine  (cytosol)
   Genes: k141_90_331 or k141_90_332

6. S-ribosylhomocysteine cleavage enzyme (RHCCE), EC 4.4.1.21
   S-Ribosyl-L-homocysteine -> 4,5-dihydroxy-2,3-pentanedione + L-Homocysteine  (cytosol)
   Genes: k141_51_480

7. Autoinducer-2 kinase (AI2K)
   ATP + 4,5-dihydroxy-2,3-pentanedione -> ADP + (4S)-4-hydroxy-5-phosphonooxypentane-2,3-dione + H+  (cytosol)
   Genes: k141_45_36

8. Phospho-AI-2 isomerase (PAI2I)
   (4S)-4-hydroxy-5-phosphonooxypentane-2,3-dione -> 3-hydroxy-5-phosphonooxypentane-2,4-dione  (cytosol)
   Genes: k141_45_29

9. 3-hydroxy-2,4-pentadione 5-phosphate thiolase (PAI2T)
   CoA + 3-hydroxy-5-phosphonooxypentane-2,4-dione -> Acetyl-CoA + Dihydroxyacetone phosphate  (cytosol)
   Genes: k141_45_30

10. Homoserine O trans acetylase (HSERTA), EC 2.3.1.31
   Acetyl-CoA + L-Homoserine -> O Acetyl L homoserine + CoA  (cytosol)
   Genes: k141_113_198 or k141_51_116

11. O acetylhomoserine  thiol  lyase (AHSERL), EC 2.5.1.49
   O Acetyl L homoserine + Methanethiol -> Acetate + H+ + L-Methionine  (cytosol)
   Genes: k141_104_140

12. Metb1 (rev) (METB1), EC 2.5.1.48
   O Acetyl L homoserine + L-Cysteine <-> Acetate + L-Cystathionine + H+  (cytosol)
   Genes: k141_48_72

13. Cystathionine g lyase (CYSTGL), EC 4.4.1.1
   L-Cystathionine + H2O -> 2-Oxobutanoate + L-Cysteine + Ammonium  (cytosol)
   Genes: k141_48_72 or k141_51_116

14. O-succinylhomoserine lyase (L-cysteine) (SHSL1), EC 2.5.1.48
   L-Cysteine + O-Succinyl-L-homoserine -> L-Cystathionine + H+ + Succinate  (cytosol)
   Genes: k141_48_72

15. Cystathionine b-lyase (CYSTL), EC 4.4.1.8
   L-Cystathionine + H2O -> L-Homocysteine + Ammonium + Pyruvate  (cytosol)
   Genes: k141_103_8 or k141_40_348 or k141_48_72 or k141_51_116

16. Adenosylhomocysteinase (AHCi), EC 3.3.1.1
   S-Adenosyl-L-homocysteine + H2O <-> Adenosine + L-Homocysteine  (cytosol)
   Genes: k141_90_331

17. Cystathionine beta synthase (CYSTS), EC 4.2.1.22
   L-Homocysteine + L-Serine -> L-Cystathionine + H2O  (cytosol)
   Genes: k141_104_140

18. Homocysteine S-methyltransferase (HCYSMT), EC 2.1.1.10
   S-Adenosyl-L-methionine + L-Homocysteine -> S-Adenosyl-L-homocysteine + H+ + L-Methionine  (cytosol)
   Genes: k141_113_192 or k141_90_256

19. Methionine g lyase (METGL), EC 4.4.1.11
   H2O + L-Methionine -> 2-Oxobutanoate + Methanethiol + Ammonium  (cytosol)
   Genes: k141_48_72

20. Methionine oxidation (spontaneous) (METOX1s)
   Hydrogen peroxide + L-Methionine -> H2O + L-Methionine Sulfoxide  (cytosol)
   Genes: none (spontaneous)

21. L-methionine-S-oxide reductase (METSOXR1), EC 1.8.4.13, 1.8.4.14
   L-Methionine Sulfoxide + Reduced thioredoxin -> H2O + L-Methionine + Oxidized thioredoxin  (cytosol)
   Genes: k141_91_17 or (k141_40_139 and k141_71_7) or (k141_40_139 and k141_75_17) or (k141_40_139 and k141_89_6) or (k141_71_7 and k141_91_17) or (k141_72_142 and k141_75_17) or (k141_72_142 and k141_89_6) or (k141_75_17 and k141_91_17) or (k141_89_6 and k141_91_17)

22. MS_1
   L-Homocysteine + 5 Methyltetrahydropteroyltri L glutamate C25H36N8O12 <-> Tetrahydropteroyltri L glutamate C24H34N8O12 + L-Methionine  (cytosol)
   Genes: k141_104_289

23. Homocysteine Methyltransferase (HCYSMT2), EC 2.1.1.10
   L-Homocysteine + S-Methyl-L-methionine -> H+ + 2 L-Methionine  (cytosol)

24. Methionine synthase (METS), EC 2.1.1.13
   5-Methyltetrahydrofolate + L-Homocysteine -> H+ + L-Methionine + 5,6,7,8-Tetrahydrofolate  (cytosol)
   Genes: k141_113_192 or k141_47_20 or (k141_113_192 and k141_47_20)

25. 5 methyltetrahydropteroyltriglutamate homocysteine S methyltransferase (MHPGLUT), EC 2.1.1.14
   L-Homocysteine + 5 Methyltetrahydropteroyltri L glutamate C25H36N8O12 -> Tetrahydropteroyltri L glutamate C24H34N8O12 + L-Methionine  (cytosol)
   Genes: k141_47_20

26. O succinylhomoserine lyase  H2S (SHSL2), EC 2.5.1.-, 2.5.1.48
   Hydrogen sulfide + O-Succinyl-L-homoserine <-> L-Homocysteine + Succinate + H+  (cytosol)
   Genes: k141_48_72 or k141_51_116

27. O-succinylhomoserine lyase (H2S) (SHSL2r), EC 2.5.1.-, 2.5.1.48
   Hydrogen sulfide + O-Succinyl-L-homoserine <-> H+ + L-Homocysteine + Succinate  (cytosol)
   Genes: k141_48_72 or k141_51_116

28. O acetylhomoserine  thiol  lyase (AHSERL2), EC 2.5.1.49
   O Acetyl L homoserine + Hydrogen sulfide -> Acetate + H+ + L-Homocysteine  (cytosol)
   Genes: k141_48_72 or k141_51_116

29. 4,5-dihydroxy-2,3-pentanedione cyclization (spontaneous) (DHPTDCs2)
   4,5-dihydroxy-2,3-pentanedione -> (2R,4S)-2-methyl-2,4-dihydroxydihydrofuran-3-one  (cytosol)
   Genes: none (spontaneous)

30. (2R,4S)-2-methyl-2,3,3,4-tetrahydroxytetrahydrofuran synthesis (spontaneous) (MTHTHFSs)
   H2O + (2R,4S)-2-methyl-2,4-dihydroxydihydrofuran-3-one -> (2R,4S)-2-methyl-2,3,3,4-tetrahydroxytetrahydrofuran  (cytosol)
   Genes: none (spontaneous)

31. Homoserine O-succinyltransferase (HSST), EC 2.3.1.46
   L-Homoserine + Succinyl-CoA -> CoA + O-Succinyl-L-homoserine  (cytosol)
   Genes: k141_113_198

32. O succinylhomoserine lyase  elimination   reversible (SHSL4r), EC 2.5.1.48, 4.2.99.9
   H2O + O-Succinyl-L-homoserine -> 2-Oxobutanoate + H+ + Ammonium + Succinate  (cytosol)
   Genes: k141_48_72

33. L-methionine-R-sulfoxide reductase (METSOXR2), EC 1.8.4.14
   L-methionine-R-sulfoxide + Reduced thioredoxin -> H2O + L-Methionine + Oxidized thioredoxin  (cytosol)
   Genes: k141_40_193 or k141_75_17 or k141_89_6 or k141_91_17 or (k141_40_139 and k141_71_7) or (k141_40_139 and k141_75_17) or (k141_40_139 and k141_89_6) or (k141_40_193 and k141_75_17) or (k141_40_193 and k141_89_6) or (k141_71_7 and k141_91_17) or (k141_75_17 and k141_91_17) or (k141_89_6 and k141_91_17)

Genes: k141_90_331, k141_90_332, k141_104_140, k141_48_72, k141_51_116, k141_45_36, k141_113_152, k141_103_8, k141_40_348, k141_40_17, k141_113_192, k141_90_256, k141_113_198, k141_51_207, k141_47_20, k141_91_17, k141_40_139, k141_71_7, k141_75_17, k141_89_6, k141_72_142, k141_40_193, k141_104_289, k141_45_29, k141_45_30, k141_51_480